Exchange and demand reactions in Faecalibacterium prausnitzii 2 (metagenomic species pangenome msp_0893)
Subsystem of Gut microbiome atlas model msp_0893, a genome-scale metabolic model of Faecalibacterium prausnitzii 2 (metagenomic species pangenome msp_0893). It holds 134 reactions.

Boundary reactions, boundary, both ways: Cl-; Cu2+; Mg; Ca2+; H2O; H2; Fe2+; fe3; L-Alanine; L-Arginine; L-Asparagine; L-Aspartate; L-Cysteine; L-Glutamate; L-Glutamine; L-Histidine; L-Isoleucine; L-Leucine; L-Lysine; L-Methionine; L-Phenylalanine; L-Threonine; L-Tryptophan; L-Tyrosine; L-Valine; Glycine; L-Proline; Mn2+; Co2+; Folate; H+; Zn2+; L-Serine.
Boundary reactions, boundary, enters the system: Sulfate; Phosphate; D-Glucose; Adenosine; AMP; Deoxyadenosine; Deoxycytidine; D-Ribose; Heme; HYXN; Inosine; LACT; Maltose; Niacin; Pyridoxal; Riboflavin; Sucrose; Thymidine; Thyminose; Uracil; Uridine; PAN; D-Fructose; D-Mannose; beta D-Galactose; Starch; Melibiose.
Boundary reactions, boundary, closed by default: NH3; Nitrite; O2; Amylotriose; BIOT; Cytidine; Cytosine; D-Alanine; Deoxyguanosine; Deoxyinosine; Deoxyuridine; D-Serine; Glycerol; GSH; Guanine; Homocysteine; L-Inositol; Ornithine; PPi; XAN; 5'-Deoxyadenosine; Calomide; Cbl; Citrate; Cys-Gly; Glycolaldehyde; Maltohexaose; Methanol; N-Acetyl-D-glucosamine; PM; Putrescine; Salicin; Sorbitol; Spermidine; Thiamin; TRHL; Ursin; Oxidized glutathione; Adenine; Nicotinamide; D-Glutamate; N-Acetyl-D-mannosamine; Siroheme; Menaquinone 7; 2-Demethylmenaquinone 8; Menaquinone 8; Ubiquinone-8; ABEE; Neu5Ac; Nicotinamide ribonucleotide; 1,2-Diacyl-sn-glycerol dioctadecanoyl; D-Mannitol; L-Fucose; Amylose; Melitose; H2O2; Sulfite.
Boundary reactions, boundary, leaves the system: Biomass; Butyrate; D-Lactate; Ethanol; Formate; L-Lactate; Propionate; CO2; Acetate; Succinate; H2S; Acetaldehyde; Choline; Acetoacetate; Formaldehyde; Fumarate; Isovaleric acid.